Path2Models BMID000000142247: Alanine, aspartate and glutamate metabolism
Organism: Phaeobacter gallaeciensis (strain 2.10)
27 reactions and 31 genes.
The model assigns no subsystems; reactions are grouped by the KEGG pathway of their KEGG reaction, so a group may be only a fragment of its pathway. Arrows are two-way because the pipeline did not curate directions.

1. 5-phosphoribosylamine:diphosphate phospho-alpha-D-ribosyltransferase (glutamate-amidating) (MNXR55597_i), EC 2.4.2.14
   H2O + L-glutamine zwitterion + 5-phosphoribosyl diphosphate <-> diphosphate(3-) + 5-phosphonato-D-ribosylaminium(1-) + L-glutamate  (intracellular)
   Genes: PGA2_c10660

2. hydrogen-carbonate:L-glutamine amido-ligase (ADP-forming, carbamate-phosphorylating) (MNXR33037_i), EC 6.3.5.5
   H2O + 2 ATP + L-glutamine zwitterion + bicarbonate <-> 2 H(+) + carbamoyl phosphate(2-) + 2 ADP + L-glutamate + phosphate  (intracellular)
   Genes: PGA2_c06230 or PGA2_c22570

3. carbamoyl-phosphate:L-aspartate carbamoyltransferase (MNXR856_i), EC 2.1.3.2
   H(+) + N-carbamoyl-L-aspartate(2-) + phosphate <-> carbamoyl phosphate(2-) + L-aspartate(1-)  (intracellular)
   Genes: PGA2_c02640

4. IMP:L-aspartate ligase (GDP-forming) (MNXR54990_i), EC 6.3.4.4
   H(+) + IMP(2-) + L-aspartate(1-) + GTP <-> 2 H(+) + GDP(2-) + N(6)-(1,2-dicarboxylatoethyl)-AMP(4-) + phosphate  (intracellular)
   Genes: PGA2_c21780

5. N6-(1,2-dicarboxyethyl)AMP AMP-lyase (fumarate-forming) (MNXR514_i), EC 4.3.2.2
   AMP + fumarate(2-) <-> N(6)-(1,2-dicarboxylatoethyl)-AMP(4-)  (intracellular)
   Genes: PGA2_c17870

6. L-Aspartic acid:oxygen oxidoreductase (deaminating) (MNXR863_i), EC 1.4.3.15, 1.4.3.16, 1.4.3.2
   H2O + dioxygen + L-aspartate(1-) <-> NH4(+) + hydrogen peroxide + oxaloacetate  (intracellular)
   Genes: PGA2_c25800

7. L-Alanine:NAD+ oxidoreductase (deaminating) (MNXR621_i), EC 1.4.1.1
   H2O + L-alanine zwitterion + NAD(+) <-> H(+) + NADH(2-) + NH4(+) + pyruvate  (intracellular)
   Genes: PGA2_c28310 or PGA2_c21960

8. Succinate-semialdehyde:NAD+ oxidoreductase (MNXR4909_i), EC 1.2.1.16, 1.2.1.24
   2 H(+) + NADH(2-) + succinate(2-) <-> 4-oxobutanoate + H2O + NAD(+)  (intracellular)
   Genes: PGA2_239p0540 or PGA2_c00120 or PGA2_c27560

9. L-glutamate:NAD+ oxidoreductase (transaminating) (MNXR31608_i), EC 1.4.1.14
   H(+) + NADH(2-) + 2-oxoglutarate + L-glutamine zwitterion <-> NAD(+) + 2 L-glutamate  (intracellular)
   Genes: PGA2_c12780 or PGA2_c34280 or PGA2_c34290 or PGA2_c08470 or PGA2_c20100

10. L-Aspartate:2-oxoglutarate aminotransferase (MNXR32641_i), EC 2.6.1.1
   oxaloacetate + L-glutamate <-> 2-oxoglutarate + L-aspartate(1-)  (intracellular)
   Genes: PGA2_c20100

11. L-Glutamate:NADP+ oxidoreductase (transaminating) (MNXR31609_i), EC 1.4.1.13
   H(+) + 2-oxoglutarate + L-glutamine zwitterion + NADPH <-> NADP(+) + 2 L-glutamate  (intracellular)
   Genes: PGA2_c12780 or PGA2_c34280 or PGA2_c34290 or PGA2_c08470 or PGA2_c20100

12. L-glutamate:NAD+ oxidoreductase (deaminating) (MNXR32818_i), EC 1.4.1.2, 1.4.1.3, 1.4.1.4
   H2O + NAD(+) + L-glutamate <-> H(+) + NADH(2-) + NH4(+) + 2-oxoglutarate  (intracellular)
   Genes: PGA2_c08470 or PGA2_c12780 or PGA2_c20100 or PGA2_c34280 or PGA2_c34290

13. L-Glutamate:NADP+ oxidoreductase (deaminating) (MNXR33333_i), EC 1.4.1.13, 1.4.1.2, 1.4.1.3, 1.4.1.4
   H2O + NADP(+) + L-glutamate <-> H(+) + NH4(+) + 2-oxoglutarate + NADPH  (intracellular)
   Genes: PGA2_c08470 or PGA2_c12780 or PGA2_c20100 or PGA2_c34280 or PGA2_c34290

14. 4-aminobutanoate:2-oxoglutarate aminotransferase (MNXR30569_i), EC 2.6.1.19
   4-oxobutanoate + L-glutamate <-> 4-aminobutanoate + 2-oxoglutarate  (intracellular)
   Genes: PGA2_c09240

15. 4-aminobutyrate transaminase (pyruvate dependent) (MNXR22781_i), EC 2.6.1.-, 2.6.1.96
   4-oxobutanoate + L-alanine zwitterion <-> 4-aminobutanoate + pyruvate  (intracellular)
   Genes: PGA2_c09240

16. L-Alanine:glyoxylate aminotransferase (MNXR574_i), EC 2.6.1.44
   pyruvate + glycine <-> L-alanine zwitterion + glyoxylate  (intracellular)
   Genes: PGA2_c21960 or PGA2_c28310

17. L-Alanine:2-oxoglutarate aminotransferase (MNXR32635_i), EC 2.6.1.2
   pyruvate + L-glutamate <-> 2-oxoglutarate + L-alanine zwitterion  (intracellular)
   Genes: PGA2_c21960 or PGA2_c28310 or PGA2_c20100

18. L-alanine:oxaloacetate aminotransferase (MNXR14595_i), EC 2.6.1.12
   pyruvate + L-aspartate(1-) <-> L-alanine zwitterion + oxaloacetate  (intracellular)
   Genes: PGA2_c21960 or PGA2_c28310

19. L-Glutamate:ammonia ligase (ADP-forming) (MNXR32767_i), EC 6.3.1.2
   H(+) + L-glutamine zwitterion + ADP + phosphate <-> NH4(+) + ATP + L-glutamate  (intracellular)
   Genes: PGA2_c05110 or PGA2_c11350 or PGA2_c11370 or PGA2_c17810 or PGA2_c21290 or PGA2_c25200 or PGA2_c28550 or PGA2_c09440

20. L-Glutamine amidohydrolase (MNXR32746_i), EC 1.4.1.13, 1.4.7.1, 3.5.1.2, 3.5.1.38, 4.3.3.6, 6.3.5.4, 6.3.5.5
   H2O + L-glutamine zwitterion <-> NH4(+) + L-glutamate  (intracellular)
   Genes: PGA2_c09440 or PGA2_c05110 or PGA2_c11350 or PGA2_c11370 or PGA2_c17810 or PGA2_c21290 or PGA2_c25200 or PGA2_c28550

21. (S)-1-pyrroline-5-carboxylate:NAD+ oxidoreductase (MNXR32068_i), EC 1.5.1.-, 1.5.1.12
   2 H2O + (S)-1-pyrroline-5-carboxylate + NAD(+) <-> H(+) + NADH(2-) + L-glutamate  (intracellular)
   Genes: PGA2_c11580

22. (S)-1-pyrroline-5-carboxylate:NADP+ oxidoreductase (MNXR32829_i), EC 1.5.1.12
   2 H2O + (S)-1-pyrroline-5-carboxylate + NADP(+) <-> H(+) + NADPH + L-glutamate  (intracellular)
   Genes: PGA2_c11580

23. L-glutamine:D-fructose-6-phosphate isomerase (deaminating) (MNXR37162_i), EC 2.6.1.16
   L-glutamine zwitterion + beta-D-fructofuranose 6-phosphate(2-) <-> 2-ammonio-2-deoxy-D-glucopyranose 6-phosphate(1-) + L-glutamate  (intracellular)
   Genes: PGA2_c10090 or PGA2_c25890

24. L-aspartate:L-glutamine amido-ligase (AMP-forming) (MNXR33036_i), EC 6.3.5.4
   H2O + ATP + L-glutamine zwitterion + L-aspartate(1-) <-> H(+) + diphosphate(3-) + AMP + L-asparagine zwitterion + L-glutamate  (intracellular)
   Genes: PGA2_c12780 or PGA2_c34280 or PGA2_c34290

25. L-Citrulline:L-aspartate ligase (AMP-forming) (MNXR783_i), EC 6.3.4.5
   H(+) + diphosphate(3-) + AMP + (N(omega)-L-arginino)succinate(1-) <-> L-citrulline zwitterion + ATP + L-aspartate(1-)  (intracellular)
   Genes: PGA2_c33130

26. Succinate-semialdehyde:NADP+ oxidoreductase (MNXR4910_i), EC 1.2.1.16, 1.2.1.79
   2 H(+) + succinate(2-) + NADPH <-> 4-oxobutanoate + H2O + NADP(+)  (intracellular)
   Genes: PGA2_239p0540 or PGA2_c00120 or PGA2_c27560

27. 2-(Nomega-L-arginino)succinate arginine-lyase (fumarate-forming) (MNXR782_i), EC 4.3.2.1
   L-argininium(1+) + fumarate(2-) <-> (N(omega)-L-arginino)succinate(1-)  (intracellular)
   Genes: PGA2_c03040